One subsystem of EMBL GEMs Megamonas hypermegale DSM 1672, a genome-scale metabolic model of Megamonas hypermegale DSM 1672: 16 reactions and 11 genes.
The model file names no subsystems; reactions are grouped by the subsystem or pathway that their identifiers have in BiGG, VMH, KEGG or MetaCyc, so a group may be only a fragment of its pathway.

- H+ + 2 Pyruvate => (S)-2-Acetolactate + CO2 in the cytosol. Acetolactate synthase (EC 2.2.1.6), encoded by ilvB [WP_027890664_1] and ilvN [WP_027890665_1].
- (R)-2,3-Dihydroxy-3-methylbutanoate + NADP+ <=> (S)-2-Acetolactate + H+ + NADPH in the cytosol. Ketol-acid reductoisomerase (2,3-dihydroxy-3-methylbutanoate) (EC 1.1.1.86), encoded by ilvC [WP_027890663_1].
- (R)-2,3-Dihydroxy-3-methylbutanoate => 3-Methyl-2-oxobutanoate + H2O in the cytosol. Dihydroxy-acid dehydratase (2,3-dihydroxy-3-methylbutanoate) (EC 4.2.1.9), encoded by ilvD [WP_027889471_1].
- 3-Methyl-2-oxobutanoate + Acetyl-CoA + H2O => 3-Carboxy-3-hydroxy-4-methylpentanoate + CoA + H+ in the cytosol. 2-isopropylmalate synthase (EC 2.3.3.13), encoded by CKV65_RS10565 [WP_027889470_1].
- 2-Isopropylmaleate + H2O <=> 3-Carboxy-3-hydroxy-4-methylpentanoate in the cytosol. 2-isopropylmalate hydratase (EC 4.2.1.33), encoded by CKV65_RS10550 [WP_027889467_1] and leuC [WP_027889468_1].
- 2-Oxoglutarate + L-Valine <=> 3-Methyl-2-oxobutanoate + L-Glutamate in the cytosol. Valine transaminase (EC 2.6.1.6), encoded by CKV65_RS06335 [WP_027889831_1].
- 2-Oxoglutarate + L-Isoleucine <=> (S)-3-Methyl-2-oxopentanoate + L-Glutamate in the cytosol. Isoleucine transaminase (EC 2.6.1.42), encoded by CKV65_RS06335 [WP_027889831_1].
- 2-Oxoglutarate + L-Leucine <=> 4-Methyl-2-oxopentanoate + L-Glutamate in the cytosol. Leucine transaminase (EC 2.6.1.67), encoded by CKV65_RS06335 [WP_027889831_1].
- 4-Methyl-2-oxopentanoate + L-Glutamate => 2-Oxoglutarate + L-Leucine in the cytosol. Leucine transaminase (irreversible) (EC 2.6.1.67), encoded by CKV65_RS06085 [WP_027890366_1].
- 3-Carboxy-2-hydroxy-4-methylpentanoate + NAD+ => 3-Carboxy-4-methyl-2-oxopentanoate + H+ + NADH in the cytosol. 3-isopropylmalate dehydrogenase (EC 1.1.1.85), encoded by leuB [WP_027889466_1].
- 3-Carboxy-4-methyl-2-oxopentanoate + H+ => 4-Methyl-2-oxopentanoate + CO2 in the cytosol. 2-Oxo-4-methyl-3-carboxypentanoate decarboxylation (EC 1.1.1.85), encoded by leuB [WP_027889466_1] (can also be spontaneous).
- 3-Carboxy-2-hydroxy-4-methylpentanoate <=> 2-Isopropylmaleate + H2O in the cytosol. 3-isopropylmalate dehydratase (EC 4.2.1.33), encoded by CKV65_RS10550 [WP_027889467_1] and leuC [WP_027889468_1].
- L-Threonine => 2-Oxobutanoate + Ammonium in the cytosol. L-threonine deaminase (EC 4.3.1.19), encoded by WP_027890523.1.
- 2-Oxobutanoate + H+ + Pyruvate => (S)-2-Aceto-2-hydroxybutanoate + CO2 in the cytosol. 2-aceto-2-hydroxybutanoate synthase (EC 2.2.1.6), encoded by ilvB [WP_027890664_1] and ilvN [WP_027890665_1].
- (S)-2-Aceto-2-hydroxybutanoate + H+ + NADPH <=> (R)-2,3-Dihydroxy-3-methylpentanoate + NADP+ in the cytosol. Ketol-acid reductoisomerase (2-Acetolactate) (EC 1.1.1.86), encoded by ilvC [WP_027890663_1].
- (R)-2,3-Dihydroxy-3-methylpentanoate => (S)-3-Methyl-2-oxopentanoate + H2O in the cytosol. Dihydroxy-acid dehydratase (2,3-dihydroxy-3-methylpentanoate) (EC 4.2.1.9), encoded by ilvD [WP_027889471_1].

Subsystem: Valine, leucine, and isoleucine metabolism